Mus musculus (alejandrocs98/masters-thesis): Glutathione metabolism
Organism: Mus musculus
16 reactions and 20 genes.

reaction | equation | compartment | EC | gene rule | PMID
Glutathione peroxidase | 2 Reduced Glutathione + Hydrogen Peroxide -> Glutathione Disulfide (Oxidized Glutathione) + 2 H2O | extracellular | 1.11.1.9 | Gpx3 or Gpx6 or Gpx7 or Gpx2 or Gpx1 | -
Gamma glutamyltransferase | Reduced Glutathione + H2O <-> L-Cysteinylglycine + L-Glutamate | extracellular | 3.4.19.13 | Ggt5 or Ggt1 or Ggt7 or Ggt6 or ((Ggt5 or Ggt1 or Ggt7 or Ggt6) and Ggt1) | -
Alanyl aminopeptidase (cys-gly) (e) | L-Cysteinylglycine + H2O -> L-Cysteine + Glycine | extracellular | 3.4.11.1, 3.4.11.2, 3.4.11.23, 3.4.13.-, 3.4.13.18 | Anpep | -
Gamma-glutamylcyclotransferase | 5-L-Glutamyl-L-Alanine [extracellular] -> 5-Oxoprolinate [cytoplasm] + L-Alanine [cytoplasm] | several | - | Ggct | -
5-Oxoproline amidohydrolase (ATP-hydrolysing) (ir) | 5-Oxoprolinate + ATP + 2 H2O -> ADP + L-Glutamate + H+ + Orthophosphate | cytoplasm | 3.5.2.9 | Oplah | -
Gamma-glutamylcysteine synthetase | ATP + L-Cysteine + L-Glutamate -> ADP + Gamma-L-Glutamyl-L-Cysteine + H+ + Orthophosphate | cytoplasm | 6.3.2.2 | Gclc and Gclm | -
Glutathione synthetase | ATP + Gamma-L-Glutamyl-L-Cysteine + Glycine -> ADP + Reduced Glutathione + H+ + Orthophosphate | cytoplasm | 6.3.2.3 | Gss | -
Glutathione peridoxase | 2 Reduced Glutathione + Hydrogen Peroxide -> Glutathione Disulfide (Oxidized Glutathione) + 2 H2O | cytoplasm | 1.11.1.9 | Prdx2 or Prdx1 or Gpx2 or Gpx1 or Gpx4 | -
Glutathione-disulfide reductase | Glutathione Disulfide (Oxidized Glutathione) + H+ + NADH <-> 2 Reduced Glutathione + NAD+ | cytoplasm | 1.8.1.7 | Gsr | -
Glutathione transport into mitochondria | ATP [cytoplasm] + Reduced Glutathione [cytoplasm] + H2O [cytoplasm] -> ADP [cytoplasm] + Reduced Glutathione [mitochondrion] + H+ [cytoplasm] + Orthophosphate [cytoplasm] | several | - | - | -
Glutathione peroxidase  mitochondria | 2 Reduced Glutathione + Hydrogen Peroxide -> Glutathione Disulfide (Oxidized Glutathione) + 2 H2O | mitochondrion | 1.11.1.9 | Prdx3 or Gpx4 or Gpx1 | -
Glutathione-disulfide reductase, mitochondria | Glutathione Disulfide (Oxidized Glutathione) + H+ + NADH <-> 2 Reduced Glutathione + NAD+ | mitochondrion | 1.8.1.7 | Gsr | -
G-glutamyltransferase (e) | L-Alanine [cytoplasm] + Reduced Glutathione [cytoplasm] -> L-Cysteinylglycine [extracellular] + 5-L-Glutamyl-L-Alanine [extracellular] | several | - | Ggt1 | -
Glutathione hydralase (periplasmic) | Reduced Glutathione + H2O <-> L-Cysteinylglycine + L-Glutamate | cytoplasm | 3.4.19.13 | Ggt5 or Ggt1 or Ggt7 or Ggt6 or ((Ggt5 or Ggt1 or Ggt7 or Ggt6) and Ggt1) | -
Alanyl aminopeptidase (cys-gly) | L-Cysteinylglycine + H2O -> L-Cysteine + Glycine | cytoplasm | 3.4.11.1, 3.4.11.2, 3.4.11.23, 3.4.13.-, 3.4.13.18 | Anpep | -
(5-L-Glutamyl)-L-amino-acid 5-glutamyltransferase (cyclizing) Glutathione metabolism EC:2.3.2.4 | Gamma-L-Glutamyl-L-Cysteine -> 5-Oxoprolinate + L-Cysteine | cytoplasm | 2.3.2.4 | Ggct | -

Genes: Anpep, Ggct, Gclc, Gclm, Prdx2, Prdx1, Gpx2, Gpx1, Gpx4, Gpx3, Gpx6, Gpx7, Prdx3, Gss, Ggt1, Oplah, Gsr, Ggt5, Ggt7, Ggt6